One subsystem of Path2Models BMID000000140275, a genome-scale metabolic model of Thiobacillus denitrificans (strain ATCC 25259): 18 reactions and 28 genes.
The model assigns no subsystems; reactions are grouped by the KEGG pathway of their KEGG reaction, so a group may be only a fragment of its pathway. Arrows are two-way because the pipeline did not curate directions.

reaction | equation | compartment | EC | gene rule | PMID
D-glycero-beta-D-manno-heptose-7-phosphate aldose-ketose-isomerase | sedoheptulose 7-phosphate(2-) <=> D-glycero-beta-D-manno-heptose 7-phosphate | intracellular | 5.3.1.28 | Tbd_0107 | -
D-glycero-beta-D-manno-heptose 1,7-bisphosphate 7-phosphohydrolase | D-glycero-beta-D-manno-heptose 1,7-bisphosphate + H2O <=> D-glycero-beta-D-manno-heptose 1-phosphate + phosphate | intracellular | 3.1.3.82 | Tbd_2346 or MetaCyc_GHWG_2395_MONOMER | -
ATP:D-glycero-beta-D-manno-heptose 1-phosphate adenylyltransferase | H(+) + D-glycero-beta-D-manno-heptose 1-phosphate + ATP <=> diphosphate(3-) + ADP-D-glycero-D-manno-heptose(2-) | intracellular | 2.7.7.70 | MetaCyc_GHWG_985_MONOMER | -
ADP-D-glycero-D-manno-heptose 6-epimerase | ADP-D-glycero-D-manno-heptose(2-) <=> ADP-L-glycero-beta-D-manno-heptose | intracellular | 5.1.3.20 | Tbd_0963 or MetaCyc_GHWG_986_MONOMER | -
CTP:3-deoxy-D-manno-octulosonate cytidylyltransferase | H(+) + diphosphate(3-) + CMP-3-deoxy-D-manno-octulosonate <=> CTP(3-) + 3-deoxy-D-manno-octulosonate | intracellular | 2.7.7.38 | Tbd_1505 or MetaCyc_GHWG_1534_MONOMER | -
3-Deoxy-D-manno-octulosonate-8-phosphate 8-phosphohydrolase | phosphate + 3-deoxy-D-manno-octulosonate <=> 8-phosphonato-3-deoxy-D-manno-oct-2-ulosonate(3-) + H2O | intracellular | 3.1.3.45 | Tbd_0537 or MetaCyc_GHWG_551_MONOMER | -
phosphoenolpyruvate:D-arabinose-5-phosphate C-(1-carboxyvinyl)transferase (phosphate-hydrolysing, 2-carboxy-2-oxoethyl-forming) | D-arabinose 5-phosphate + H2O + phosphoenolpyruvate <=> 8-phosphonato-3-deoxy-D-manno-oct-2-ulosonate(3-) + phosphate | intracellular | 2.5.1.55, 4.1.2.16 | Tbd_0620 or MetaCyc_GHWG_635_MONOMER | -
R05146 | (KDO)2-(lauroyl)-lipid IVA + holo-[acyl-carrier protein] <=> a dodecanoyl-[acp] + (KDO)2-lipid IVA | intracellular | 2.3.1.- | Tbd_2522 or Tbd_2523 or MetaCyc_GHWG_2572_MONOMER or MetaCyc_GHWG_2800_MONOMER | -
CMP-3-deoxy-D-manno-oct-2-ulosonate:(KDO)-lipid IVA 3-deoxy-D-manno-oct-2-ulosonate transferase | H(+) + CMP + (KDO)2-lipid IVA <=> (KDO)-lipid IVA + CMP-3-deoxy-D-manno-octulosonate | intracellular | 2.4.99.13 | Tbd_2698 or MetaCyc_GHWG_2748_MONOMER | -
CMP-3-deoxy-D-manno-oct-2-ulosonate:lipid IVA 3-deoxy-D-manno-oct-2-ulosonate transferase | H(+) + (KDO)-lipid IVA + CMP <=> lipid IVA(4-) + CMP-3-deoxy-D-manno-octulosonate | intracellular | 2.4.99.12 | Tbd_2698 or MetaCyc_GHWG_2748_MONOMER | -
ATP:2,3,2',3'-tetrakis(3-hydroxytetradecanoyl)-D-glucosaminyl-beta-D-1,6-glucosaminyl-alpha-phosphate 4-O'-phosphotransferase | H(+) + lipid IVA(4-) + ADP <=> lipid A disaccharide + ATP | intracellular | 2.7.1.130 | Tbd_1508 or MetaCyc_GHWG_1537_MONOMER | -
UDP-2,3-bis(3-hydroxytetradecanoyl)glucosamine:2,3-bis-(3-hydroxytetradecanoyl)-alpha-D-glucosaminyl-1-phosphate 2,3-bis(3-hydroxytetradecanoyl)-glucosaminyltransferase | H(+) + lipid A disaccharide + UDP <=> UDP-2,3-bis(3-hydroxytetradecanoyl)-D-glucosamine(2-) + lipid X(2-) | intracellular | 2.4.1.182 | Tbd_0798 or MetaCyc_GHWG_819_MONOMER or MetaCyc_GHWG_1537_MONOMER | -
UDP-2,3-bis[(3R)-3-hydroxymyristoyl]-alpha-D-glucosamine 2,3-bis[(3R)-3-hydroxymyristoyl]-beta-D-glucosaminyl 1-phosphate phosphohydrolase | 2 H(+) + lipid X(2-) + UMP(2-) <=> UDP-2,3-bis(3-hydroxytetradecanoyl)-D-glucosamine(2-) + H2O | intracellular | 3.6.1.54 | Tbd_1905 or MetaCyc_GHWG_1948_MONOMER | -
(3R)-3-hydroxymyristoyl-[acyl-carrier protein]:UDP-3-O-[(3R)-3-hydroxymyristoyl]-alpha-D-glucosamine N-acetyltransferase | UDP-2,3-bis(3-hydroxytetradecanoyl)-D-glucosamine(2-) + holo-[acyl-carrier protein] <=> (3R)-3-Hydroxytetradecanoyl-[acyl-carrier protein] + UDP-3-O-[(3R)-3-hydroxytetradecanoyl]-D-glucosamine(1-) | intracellular | 2.3.1.191 | Tbd_0795 | -
(R)-3-Hydroxytetradecanoly-[acyl-carrier-protein]:UDP-N-acetyl-glucosamine 3-O-(3-hydroxytetradecanoyl)transferase | UDP-3-O-[(3R)-3-hydroxytetradecanoyl]-N-acetyl-alpha-D-glucosamine + holo-[acyl-carrier protein] <=> (3R)-3-Hydroxytetradecanoyl-[acyl-carrier protein] + UDP-N-acetyl-alpha-D-glucosamine(2-) | intracellular | 2.3.1.129 | Tbd_0797 | -
UDP-3-O-[(3R)-3-hydroxymyristoyl]-N-acetylglucosamine amidohydrolase | H2O + UDP-3-O-[(3R)-3-hydroxytetradecanoyl]-N-acetyl-alpha-D-glucosamine <=> UDP-3-O-[(3R)-3-hydroxytetradecanoyl]-D-glucosamine(1-) + acetate | intracellular | 3.5.1.108 | Tbd_0126 or MetaCyc_GHWG_128_MONOMER | -
D-glycero-alpha-D-manno-heptose 1,7-bisphosphate 7-phosphohydrolase | H2O + D-glycero-alpha-D-manno-heptose 1,7-bisphosphate <=> D-glycero-alpha-D-manno-heptose 1-phosphate + phosphate | intracellular | 3.1.3.83 | Tbd_2346 | -
D-glycero-alpha-D-manno-heptose 7-phosphate aldose-ketose-isomerase | sedoheptulose 7-phosphate(2-) <=> D-glycero-alpha-D-manno-heptose 7-phosphate | intracellular | 5.3.1.28 | Tbd_0107 | -

Subsystem: Lipopolysaccharide biosynthesis